One subsystem of Microcystis_aeruginosa_PCC_9806_net_KBase_model (jackmeersman/ComputationalBiologyResearch), a genome-scale metabolic model of Microcystis aeruginosa PCC 9806: 3 reactions and 5 genes.
The model file names no subsystems; reactions are grouped by the subsystem or pathway that their identifiers have in BiGG, VMH, KEGG or MetaCyc, so a group may be only a fragment of its pathway.

- ATP + D-Tagatose 6-phosphate ⇌ ADP + H+ + D-Tagatose 1,6-biphosphate in the cytosol_0. ATP:D-tagatose-6-phosphate 1-phosphotransferase (EC 2.7.1.11, 2.7.1.144, 2.7.1.56), encoded by kb|g.24953.CDS.3769 or kb|g.24953.CDS.1286.
- UDP-glucose ⇌ UDP-galactose in the cytosol_0. UDPglucose 4-epimerase (EC 5.1.3.2), encoded by kb|g.24953.CDS.910 or kb|g.24953.CDS.2030.
- 2-Dehydro-3-deoxy-D-galactonate 6-phosphate ⇌ Pyruvate + Glyceraldehyde3-phosphate in the cytosol_0. 2 dehydro 3 deoxy D galactonate 6 phosphate D glyceraldehyde 3 phosphate lyase pyruvate forming (EC 4.1.2.21, 4.1.2.55), encoded by kb|g.24953.CDS.2798.

Subsystem: Galactose metabolism